Aflatoxin biosynthesis in Desulfosporosinus meridiei (strain ATCC BAA-275 / DSM 13257 / NCIMB 13706 / S10)
Subsystem of Path2Models BMID000000142419, a genome-scale metabolic model of Desulfosporosinus meridiei (strain ATCC BAA-275 / DSM 13257 / NCIMB 13706 / S10). It holds 1 reaction and 3 genes.
The model assigns no subsystems; reactions are grouped by the KEGG pathway of their KEGG reaction, so a group may be only a fragment of its pathway. Arrows are two-way because the pipeline did not curate directions.

1. Acetyl-CoA:carbon-dioxide ligase (ADP-forming), EC 6.4.1.2
   H(+) + malonyl-CoA(5-) + ADP + phosphate <=> acetyl-CoA(4-) + ATP + bicarbonate  (intracellular)
   Genes: Desmer_1022 or Desmer_2856 or Desmer_2857
   KEGG R00742

Genes: Desmer_1022, Desmer_2856, Desmer_2857